A KEGG organism pathway
Organism: Streptomyces sp. VB1 (Prokaryotes > Bacteria > Actinomycetota > Streptomyces)
Genes are placed on KEGG's reference pathway by orthology. The organism may not use every step.
Only part of this genome's gene assignments is listed here.

## Reactions
- Perillyl aldehyde => Perillic acid. Perillyl aldehyde + H2O + NAD+ <=> Perillic acid + NADH + H+ (R06366, EC 1.2.1.3). Catalysed by aldehyde dehydrogenase (NAD+): OH133_13860.

The pathway described above: Limonene and pinene degradation - Streptomyces sp. VB1
KEGG pathway stvb00903
Class: Metabolism > Metabolism of terpenoids and polyketides
